Pentose and glucuronate interconversions in Escherichia coli PA11
Subsystem of AGORA2 Escherichia coli PA11, a genome-scale metabolic model of Escherichia coli PA11, version 2.01. It holds 14 reactions and 15 genes.

1. arabinose-5-phosphate isomerase, EC 5.3.1.13
   D-ribulose 5-phosphate(2-) ⇌ D-Arabinose 5-phosphate  (cytosol)
   Genes: BB94_RS05905
   MetaNetX MNXR300

2. altronate hydrolase, EC 4.2.1.7
   D-Altronate → 2-Dehydro-3-deoxy-D-gluconate + H2O  (cytosol)
   Genes: BB94_RS06435
   MetaNetX MNXR686

3. 2-dehydro-3-deoxygluconokinase, EC 2.7.1.178, 2.7.1.45
   2-Dehydro-3-deoxy-D-gluconate + ATP → 2-Dehydro-3-deoxy-D-gluconate 6-phosphate + ADP + H+  (cytosol)
   Genes: BB94_RS00070

4. L-arabinose isomerase, EC 5.3.1.4
   L-arabinose ⇌ L-Ribulose  (cytosol)
   Genes: BB94_RS22510
   MetaNetX MNXR5440

5. glucuronate isomerase (D-glucuronate), EC 5.3.1.12
   D-glucuronate ⇌ D-Fructuronate  (cytosol)
   Genes: BB94_RS06430
   MetaNetX MNXR2849

6. Mannonate oxidoreductase, EC 1.1.1.57
   D-Mannonate + NAD+ ⇌ D-Fructuronate + H+ + NADH  (cytosol)
   Genes: BB94_RS23230 or BB94_RS14315
   MetaNetX MNXR3421

7. glucuronate isomerase (D-galacturonate), EC 5.3.1.12
   D-Galacturonate ⇌ D-Tagaturonate  (cytosol)
   Genes: BB94_RS06430
   MetaNetX MNXR84894

8. tagaturonate reductase, EC 1.1.1.58
   D-Altronate + NAD+ ⇌ H+ + NADH + D-Tagaturonate  (cytosol)
   Genes: BB94_RS14435
   MetaNetX MNXR4977

9. 3-keto-L-gulonate 6-phosphate decarboxylase, EC 4.1.1.85
   3-keto-L-gulonate-6-phosphate + H+ → CO2 + L-Xylulose 5-phosphate  (cytosol)
   Genes: BB94_RS00765
   MetaNetX MNXR3177

10. L-ribulose-5-phosphate 3-epimerase, EC 5.1.3.22, 5.-.-.-
   L-Ribulose 5-phosphate ⇌ L-Xylulose 5-phosphate  (cytosol)
   Genes: 1051349.3.4142_38.peg or 1051349.3.5000_37.peg
   MetaNetX MNXR5347

11. D-mannonate hydrolyase, EC 4.2.1.8
   D-Mannonate → 2-Dehydro-3-deoxy-D-gluconate + H2O  (cytosol)
   Genes: BB94_RS23235
   MetaNetX MNXR3617

12. L-ribulose-phosphate 4-epimerase, EC 5.1.3.4
   L-Ribulose 5-phosphate ⇌ D-xylulose 5-phosphate(2-)  (cytosol)
   Genes: BB94_RS22515
   MetaNetX MNXR4588

13. Rhamnulokinase, EC 2.7.1.5
   ATP + L-xylulose ⇌ ADP + H+ + L-Xylulose 1-phosphate  (cytosol)
   Genes: BB94_RS02270
   MetaNetX MNXR73818

14. xylose isomerase, EC 5.3.1.5
   aldehydo-D-xylose ⇌ D-xylulose  (cytosol)
   Genes: BB94_RS00305
   MetaNetX MNXR93714